Transport, Vacuolar in Pseudomonas sp. ATCC 13867
Subsystem of KBase model GCF_000349845.1, a genome-scale metabolic model of Pseudomonas sp. ATCC 13867. It holds 3 reactions and 3 genes.
The model file names no subsystems; reactions are grouped by the subsystem or pathway that their identifiers have in BiGG, VMH, KEGG or MetaCyc, so a group may be only a fragment of its pathway.

- H2O [cytosol] => H2O [extracellular space]. H2Ot5, no gene assigned.
- L-Glutamate [extracellular space] + H+ [extracellular space] <=> L-Glutamate [cytosol] + H+ [cytosol]. GLUt2, encoded by H681_RS25300.
- L-Lysine [cytosol] + H+ [extracellular space] <=> L-Lysine [extracellular space] + H+ [cytosol]. L-lysine transport out via proton antiport reversible, encoded by H681_RS20560 and H681_RS10240.

Genes: H681_RS25300, H681_RS20560, H681_RS10240